One subsystem of AGORA2 Streptococcus pneumoniae SPNA45, a genome-scale metabolic model of Streptococcus pneumoniae SPNA45, version 2.01: 10 reactions and 9 genes.

1. 3,4-Dihydroxy-2-butanone-4-phosphate synthase, EC 4.1.99.12
   D-ribulose 5-phosphate(2-) → 3,4-dihydroxy-2-butanone 4-phosphate + Formate + H+  (cytosol)
   Genes: 869309.3.1510_6.peg

2. riboflavin synthase, EC 2.5.1.9
   4-(1-D-Ribitylamino)-5-aminouracil + 3,4-dihydroxy-2-butanone 4-phosphate → 6,7-Dimethyl-8-(1-D-ribityl)lumazine + 2 H2O + phosphate  (cytosol)
   Genes: 869309.3.1509_8.peg

3. riboflavin synthase, EC 2.5.1.9
   2 6,7-Dimethyl-8-(1-D-ribityl)lumazine → 4-(1-D-Ribitylamino)-5-aminouracil + Riboflavin  (cytosol)
   Genes: 869309.3.1511_10.peg

4. Riboflavin Kinase, EC 2.7.1.26
   ATP + Riboflavin → ADP + FMN + H+  (cytosol)
   Genes: 869309.3.98_17_19.peg

5. FMN Adenylyltransferase, EC 2.7.7.2
   ATP + FMN + H+ → FAD + Diphosphate  (cytosol)
   Genes: 869309.3.98_17_19.peg

6. diaminohydroxyphosphoribosylaminopryrimidine deaminase (25drapp), EC 3.5.4.26
   2,5-Diamino-6-(ribosylamino)-4-(3H)-pyrimidinone 5-phosphate + H2O + H+ → 5-Amino-6-(5-phosphoribosylamino)uracil + Ammonium  (cytosol)
   Genes: 869309.3."1512_2_5.peg or 869309.3.1513_2_5".peg

7. 5-amino-6-(5-phosphoribosylamino)uracil reductase, EC 1.1.1.193
   5-Amino-6-(5-phosphoribosylamino)uracil + H+ + NADPH → 5-Amino-6-(5-phosphoribitylamino)uracil + NADP+  (cytosol)
   Genes: 869309.3."1512_2_5.peg or 869309.3.1513_2_5".peg

8. Ferroxidase, EC 1.16.3.1
   4 Fe2+ + 4 H+ + O2 → 4 Fe3+ + 2 H2O  (cytosol)
   Genes: SPNA45_RS03745

9. GTP cyclohydrolase II, EC 3.5.4.25
   GTP + 3 H2O → 2,5-Diamino-6-hydroxy-4-(5-phosphoribosylamino)-pyrimidine + Formate + 2 H+ + Diphosphate  (cytosol)
   Genes: 869309.3.1510_6.peg

10. GTP diphosphokinase, EC 2.7.6.5
   ATP + GTP → AMP + Guanosine 3-diphosphate 5-triphosphate + H+  (cytosol)
   Genes: SPNA45_RS03430 or SPNA45_RS07805

Subsystem: Vitamin B2 metabolism